AGORA2 Escherichia coli EPEC C342 62: Glutathione metabolism
Organism: Escherichia coli EPEC C342 62
9 reactions and 21 genes.

reaction | equation | compartment | EC | gene rule | PMID
AMPTASECG: Alanyl Aminopeptidase (Cys-Gly) | L-cysteinylglycine + H2O -> L-cysteine + Glycine | cytosol | 3.4.11.1, 3.4.11.2, 3.4.11.23, 3.4.13.-, 3.4.13.18 | (BE74_RS21865 or WP_001018194.1) or BE74_RS00810 or BE74_RS10465 or BE74_RS17835 or BE74_RS21415 or BE74_RS18355 or BE74_RS09840 or (BE74_RS18355 or BE74_RS22955) | -
GLUCYS: Gamma-Glutamylcysteine Synthetase | ATP + L-cysteine + L-glutamate -> ADP + gamma-L-Glutamyl-L-cysteine + H+ + phosphate | cytosol | 6.3.2.2 | BE74_RS08405 or WP_000611804.1 or WP_001130618.1 | -
GTHS: Glutathione Synthetase | ATP + gamma-L-Glutamyl-L-cysteine + Glycine -> ADP + Reduced glutathione + H+ + phosphate | cytosol | 6.3.2.3 | BE74_RS06950 or WP_000593273.1 | -
GTHRD: glutathione disulfide reductase | 2 Reduced glutathione + NADP+ <-> Oxidized glutathione + H+ + NADPH | cytosol | 1.8.1.7 | BE74_RS04145 or WP_000160808.1 | -
OPAHir: 5-Oxoproline Amidohydrolase (ATP-Hydrolysing) (Ir) | 5-oxoprolinate + ATP + 2 H2O -> ADP + L-glutamate + H+ + phosphate | cytosol | 3.5.2.9 | WP_000105566.1 or BE74_RS06995 | -
5GLUP5T1: (5-Glutamyl)-peptide:amino-acid 5-glutamyltransferase | L-3-Cyanoalanine + L-glutamate + H+ <-> gamma-Glutamyl-beta-cyanoalanine + H2O | cytosol | 2.3.2.2 | BE74_RS04425 or WP_000595098.1 | -
5GLUP5T2: (5-Glutamyl)-peptide:amino-acid 5-glutamyltransferase | L-3-Cyanoalanine + L-glutamate + 2 H+ -> gamma-Glutamyl-3-aminopropiononitrile + CO2 + H2O | cytosol | 2.3.2.2 | WP_000595098.1 or BE74_RS04425 | -
GGTA: Gamma-glutamyltransferase | L-cysteinylglycine + L-glutamate -> Reduced glutathione + H2O | cytosol | 2.3.2.2 | BE74_RS04425 or WP_000595098.1 | -
TPTHOR: trypanothione:hydroperoxide oxidoreductase | N1,N8-Bis(glutathionyl)spermidine + Hydroperoxide <-> H2O + ROH + Trypanothione disulfide | cytosol | - | WP_001068682.1 | -